Beta oxidation of even-chain fatty acids (mitochondrial) in Homo sapiens
Subsystem of blankName (QuantitativeBiology/ai-hackathon-humangem), a genome-scale metabolic model of Homo sapiens. It holds 57 reactions and 14 genes.

reaction | equation | compartment | EC | gene rule | PMID
MAR03107 | docosanoyl-CoA + FAD => (2E)-docosenoyl-CoA + FADH2 | mitochondria | 1.3.8.7, 1.3.8.8, 1.3.8.9, 1.3.99.- | ACADVL or ACADL or ACADM or ACAD9 | -
MAR03108 | (2E)-docosenoyl-CoA + H2O => 3-hydroxydocosanoyl-CoA | mitochondria | 4.2.1.17 | HADHA | -
MAR03109 | 3-hydroxydocosanoyl-CoA + NAD+ => 3-oxodocosanoyl-CoA + H+ + NADH | mitochondria | 1.1.1.35, 1.1.1.211 | HSD17B10 and HADHA and HADH | -
MAR03110 | 3-oxodocosanoyl-CoA + CoA => acetyl-CoA + eicosanoyl-CoA | mitochondria | 2.3.1.16, 1.1.1.211 | HADHA and HADHB and ACAA2 | -
MAR03111 | eicosanoyl-CoA + FAD => (2E)-eicosenoyl-CoA + FADH2 | mitochondria | 1.3.8.7, 1.3.8.8, 1.3.8.9, 1.3.99.- | ACADVL or ACADL or ACADM or ACAD9 | -
MAR03112 | (2E)-eicosenoyl-CoA + H2O => 3-hydroxyeicosanoyl-CoA | mitochondria | 4.2.1.17 | HADHA | -
MAR03113 | 3-hydroxyeicosanoyl-CoA + NAD+ => 3-oxoeicosanoyl-CoA + H+ + NADH | mitochondria | 1.1.1.35, 1.1.1.211 | HSD17B10 and HADHA and HADH | -
MAR03114 | 3-oxoeicosanoyl-CoA + CoA => acetyl-CoA + stearoyl-CoA | mitochondria | 2.3.1.16, 1.1.1.211 | HADHA and HADHB and ACAA2 | -
MAR03115 | FAD + stearoyl-CoA => (2E)-octadecenoyl-CoA + FADH2 | mitochondria | 1.3.8.7, 1.3.8.8, 1.3.8.9, 1.3.99.- | ACADVL or ACADL or ACADM or ACAD9 | -
MAR03116 | (2E)-octadecenoyl-CoA + H2O => 3-hydroxyoctadecanoyl-CoA | mitochondria | 4.2.1.17 | HADHA | -
MAR03117 | 3-hydroxyoctadecanoyl-CoA + NAD+ => 3-oxooctadecanoyl-CoA + H+ + NADH | mitochondria | 1.1.1.35, 1.1.1.211 | HSD17B10 and HADHA and HADH | -
MAR03118 | 3-oxooctadecanoyl-CoA + CoA => acetyl-CoA + palmitoyl-CoA | mitochondria | 2.3.1.16, 1.1.1.211 | HADHA and HADHB and ACAA2 | -
MAR03121: palmitoyl-CoA:electron-transfer flavoprotein 2,3-oxidoreductase | FAD + palmitoyl-CoA => (2E)-hexadecenoyl-CoA + FADH2 | mitochondria | 1.3.8.7, 1.3.8.8, 1.3.8.9, 1.3.99.-, 1.3.99.3 | ACADVL or ACADL or ACADM or ACAD9 | 13295225, 1540149, 17603022, 1774065, 3597357, 6240978, 7876265
MAR03122: (S)-3-Hydroxyhexadecanoyl-CoA hydro-lyase | (2E)-hexadecenoyl-CoA + H2O => (S)-3-hydroxyhexadecanoyl-CoA | mitochondria | 4.2.1.17 | HADHA | 8012501, 8188243, 1550553
MAR03123: (S)-3-Hydroxyhexadecanoyl-CoA:NAD+ oxidoreductase | (S)-3-hydroxyhexadecanoyl-CoA + NAD+ => 3-oxopalmitoyl-CoA + H+ + NADH | mitochondria | 1.1.1.35, 1.1.1.211 | HSD17B10 and HADHA and HADH | 10231530, 10329704, 1550553, 1651711, 7150615, 8188243, 8687463, 9553139
MAR03125: myristoyl-CoA:acetylCoA C-myristoyltransferase | 3-oxopalmitoyl-CoA + CoA => acetyl-CoA + myristoyl-CoA | mitochondria | 2.3.1.16, 1.1.1.211 | HADHA and HADHB and ACAA2 | 10706581, 1121274, 1679347, 3194209, 6378901, 8241273
MAR03128: tetradecanoyl-CoA:electron-transfer flavoprotein 2,3-oxidoreductase | FAD + myristoyl-CoA => (2E)-tetradecenoyl-CoA + FADH2 | mitochondria | 1.3.8.7, 1.3.8.8, 1.3.8.9, 1.3.99.-, 1.3.3.6 | ACADVL or ACOX3 or ACADL or ACADM or ACOX1 or ACAD9 | 13295225, 1540149, 17603022, 1774065, 3597357, 6240978, 7876265
MAR03129: (S)-3-Hydroxytetradecanoyl-CoA hydro-lyase | (2E)-tetradecenoyl-CoA + H2O => (S)-3-hydroxytetradecanoyl-CoA | mitochondria | 4.2.1.17 | HADHA | 8012501, 8188243, 1550553
MAR03130: (S)-3-Hydroxytetradecanoyl-CoA:NAD+ oxidoreductase | (S)-3-hydroxytetradecanoyl-CoA + NAD+ => 3-oxotetradecanoyl-CoA + H+ + NADH | mitochondria | 1.1.1.35, 1.1.1.211 | HSD17B10 and HADHA and HADH | 10231530, 10329704, 1550553, 1651711, 7150615, 8188243, 8687463, 9553139, 1550553
MAR03132: Lauroyl-CoA:acetyl-CoA C-acyltransferase | 3-oxotetradecanoyl-CoA + CoA => acetyl-CoA + lauroyl-CoA | mitochondria | 2.3.1.16, 1.1.1.211 | HADHA and HADHB and ACAA2 | 1121274, 1679347, 3194209, 6378901, 8241273, 1550553
MAR03135: lauroyl-CoA:electron-transfer flavoprotein 2,3-oxidoreductase | FAD + lauroyl-CoA => (2E)-dodecenoyl-CoA + FADH2 | mitochondria | 1.3.8.7, 1.3.8.8, 1.3.8.9, 1.3.99.-, 1.3.3.6 | ACADVL or ACADL or ACADM or ACAD9 | 13295225, 1540149, 17603022, 1774065, 3597357, 6240978, 7876265
MAR03136: (S)-3-Hydroxydodecanoyl-CoA hydro-lyase | (2E)-dodecenoyl-CoA + H2O => (S)-3-hydroxydodecanoyl-CoA | mitochondria | 1.3.3.6, 4.2.1.17 | HADHA or ECHS1 | 17603022, 1774065, 3597357, 6240978, 7876265, 8012501, 8188243, 13295248
MAR03137: (S)-3-hydroxydodecanoyl-CoA:NAD+ oxidoreductase | (S)-3-hydroxydodecanoyl-CoA + NAD+ => 3-oxododecanoyl-CoA + H+ + NADH | mitochondria | 1.1.1.35, 1.1.1.211 | HSD17B10 and HADHA and HADH | 10231530, 10329704, 1550553, 1651711, 7150615, 8188243, 8687463, 9553139, 8687463
MAR03139: Decanoyl-CoA:acetyl-CoA C-acyltransferase | 3-oxododecanoyl-CoA + CoA => acetyl-CoA + decanoyl-CoA | mitochondria | 2.3.1.16, 1.1.1.211 | HADHA and HADHB and ACAA2 | 1121274, 1679347, 3194209, 6378901, 8241273, 1550553
MAR03142: decanoyl-CoA:electron-transfer flavoprotein 2,3-oxidoreductase | decanoyl-CoA + FAD => (2E)-decenoyl-CoA + FADH2 | mitochondria | 1.3.8.7, 1.3.99.-, 1.3.3.6 | ACOX3 or ACOX1 or ACADM or ACAD9 | 13295225, 3597357, 17603022, 1774065, 6240978, 7876265
MAR03143: (S)-Hydroxydecanoyl-CoA hydro-lyase | (2E)-decenoyl-CoA + H2O => (S)-hydroxydecanoyl-CoA | mitochondria | 4.2.1.17 | HADHA or ECHS1 | 8012501, 8188243, 13295248
MAR03144: (S)-hydroxydecanoyl-CoA:NAD+ oxidoreductase | (S)-hydroxydecanoyl-CoA + NAD+ => 3-oxodecanoyl-CoA + H+ + NADH | mitochondria | 1.1.1.35, 1.1.1.211 | HSD17B10 and HADHA and HADH | 10231530, 10329704, 1550553, 1651711, 7150615, 8188243, 8687463, 9553139, 8687463
MAR03146: Octanoyl-CoA:acetyl-CoA C-acyltransferase | 3-oxodecanoyl-CoA + CoA => acetyl-CoA + octanoyl-CoA | mitochondria | 2.3.1.16, 1.1.1.211 | HADHA and HADHB and ACAA2 | 1121274, 1679347, 3194209, 6378901, 8241273, 1550553
MAR03149: octanoyl-CoA:electron-transfer flavoprotein 2-oxidoreductase | FAD + octanoyl-CoA => (2E)-octenoyl-CoA + FADH2 | mitochondria | 1.3.8.7, 1.3.99.-, 1.3.3.6 | ACOX3 or ACOX1 or ACADM or ACAD9 | 17603022, 1774065, 13295225, 3597357, 6240978, 7876265
MAR03150: (S)-Hydroxyoctanoyl-CoA hydro-lyase | (2E)-octenoyl-CoA + H2O => (S)-hydroxyoctanoyl-CoA | mitochondria | 4.2.1.17 | HADHA or ECHS1 | 8012501, 8188243, 13295248
MAR03151: (S)-hydroxyoctanoyl-CoA:NAD+ oxidoreductase | (S)-hydroxyoctanoyl-CoA + NAD+ => 3-oxooctanoyl-CoA + H+ + NADH | mitochondria | 1.1.1.35, 1.1.1.211 | HSD17B10 and HADHA and HADH | 10231530, 10329704, 1550553, 1651711, 7150615, 8188243, 8687463, 9553139, 8687463
MAR03153: Hexanoyl-CoA:acetyl-CoA C-acyltransferase | 3-oxooctanoyl-CoA + CoA => acetyl-CoA + hexanoyl-CoA | mitochondria | 2.3.1.16, 1.1.1.211 | HADHA and HADHB and ACAA2 | 1121274, 1679347, 3194209, 6378901, 8241273, 1550553
MAR03156: hexanoyl-CoA:electron-transfer flavoprotein 2,3-oxidoreductase | FAD + hexanoyl-CoA => (2E)-hexenoyl-CoA + FADH2 | mitochondria | 1.3.8.5, 1.3.3.6 | ACOX3 or ACOX1 or ACADSB | 13295225, 3597357, 17603022, 1774065, 6240978, 7876265
MAR03157: (S)-Hydroxyhexanoyl-CoA hydro-lyase | (2E)-hexenoyl-CoA + H2O => (S)-hydroxyhexanoyl-CoA | mitochondria | 4.2.1.17 | HADHA or ECHS1 | 8012501, 8188243, 13295248
MAR03158: (S)-hydroxyhexanoyl-CoA:NAD+ oxidoreductase | (S)-hydroxyhexanoyl-CoA + NAD+ => 3-oxohexanoyl-CoA + H+ + NADH | mitochondria | 1.1.1.35, 1.1.1.211 | HSD17B10 and HADHA and HADH | 10231530, 10329704, 1550553, 1651711, 7150615, 8188243, 8687463, 9553139, 8687463
MAR03160: butanoyl-CoA:acetyl-CoA C-butanoyltransferase | 3-oxohexanoyl-CoA + CoA => acetyl-CoA + butyryl-CoA | mitochondria | 2.3.1.16, 1.1.1.211 | HADHA and HADHB and ACAA2 | 10806397, 1121274, 1679347, 1735445, 1979337, 2048733, 3194209, 6378901, 8241273, 1550553
MAR03398 | (9E)-tetradecenoyl-CoA + 6 CoA + 5 FAD + 6 H2O + 6 NAD+ => 7 acetyl-CoA + 5 FADH2 + 6 H+ + 6 NADH | mitochondria | 4.2.1.17, 1.1.1.35, 1.1.1.211, 1.3.8.7, 1.3.8.8, 1.3.8.9, 2.3.1.16 | ACAA1 or HSD17B10 or ACADVL or HADHA or ACADL or ACADM or ECHS1 or HADHB or HADH or ACAA2 or ACAD9 | -
MAR03406 | (13Z)-octadecenoyl-CoA + 8 CoA + 7 FAD + 8 H2O + 8 NAD+ => 9 acetyl-CoA + 7 FADH2 + 8 H+ + 8 NADH | mitochondria | 4.2.1.17, 1.1.1.35, 1.1.1.211, 1.3.8.7, 1.3.8.8, 1.3.8.9, 2.3.1.16 | ACAA1 or HSD17B10 or ACADVL or HADHA or ACADL or ACADM or ECHS1 or HADHB or HADH or ACAA2 or ACAD9 | -
MAR03407 | (9E)-octadecenoyl-CoA + 8 CoA + 7 FAD + 8 H2O + 8 NAD+ => 9 acetyl-CoA + 7 FADH2 + 8 H+ + 8 NADH | mitochondria | 4.2.1.17, 1.1.1.35, 1.1.1.211, 1.3.8.7, 1.3.8.8, 1.3.8.9, 2.3.1.16 | ACAA1 or HSD17B10 or ACADVL or HADHA or ACADL or ACADM or ECHS1 or HADHB or HADH or ACAA2 or ACAD9 | -
MAR03408 | (7Z)-octadecenoyl-CoA + 8 CoA + 7 FAD + 8 H2O + 8 NAD+ => 9 acetyl-CoA + 7 FADH2 + 8 H+ + 8 NADH | mitochondria | 4.2.1.17, 1.1.1.35, 1.1.1.211, 1.3.8.7, 1.3.8.8, 1.3.8.9, 2.3.1.16 | ACAA1 or HSD17B10 or ACADVL or HADHA or ACADL or ACADM or ECHS1 or HADHB or HADH or ACAA2 or ACAD9 | -
MAR03409 | (6Z,9Z)-octadecadienoyl-CoA + 8 CoA + 6 FAD + 8 H2O + 8 NAD+ => 9 acetyl-CoA + 6 FADH2 + 8 H+ + 8 NADH | mitochondria | 4.2.1.17, 1.1.1.35, 1.1.1.211, 1.3.8.7, 1.3.8.8, 1.3.8.9, 2.3.1.16 | ACAA1 or HSD17B10 or ACADVL or HADHA or ACADL or ACADM or ECHS1 or HADHB or HADH or ACAA2 or ACAD9 | -
MAR03411 | 9-eicosenoyl-CoA + 9 CoA + 8 FAD + 9 H2O + 9 NAD+ => 10 acetyl-CoA + 8 FADH2 + 9 H+ + 9 NADH | mitochondria | 4.2.1.17, 1.1.1.35, 1.1.1.211, 1.3.8.7, 1.3.8.8, 1.3.8.9, 2.3.1.16 | ACAA1 or HSD17B10 or ACADVL or HADHA or ACADL or ACADM or ECHS1 or HADHB or HADH or ACAA2 or ACAD9 | -
MAR03413 | (8Z,11Z)-eicosadienoyl-CoA + 9 CoA + 7 FAD + 9 H2O + 9 NAD+ => 10 acetyl-CoA + 7 FADH2 + 9 H+ + 9 NADH | mitochondria | 4.2.1.17, 1.1.1.35, 1.1.1.211, 1.3.8.7, 1.3.8.8, 1.3.8.9, 2.3.1.16 | ACAA1 or HSD17B10 or ACADVL or HADHA or ACADL or ACADM or ECHS1 or HADHB or HADH or ACAA2 or ACAD9 | -
MAR03414 | (5Z,8Z,11Z)-eicosatrienoyl-CoA + 9 CoA + 6 FAD + 9 H2O + 9 NAD+ => 10 acetyl-CoA + 6 FADH2 + 9 H+ + 9 NADH | mitochondria | 4.2.1.17, 1.1.1.35, 1.1.1.211, 1.3.8.7, 1.3.8.8, 1.3.8.9, 2.3.1.16 | ACAA1 or HSD17B10 or ACADVL or HADHA or ACADL or ACADM or ECHS1 or HADHB or HADH or ACAA2 or ACAD9 | -
MAR03416 | (11Z)-docosenoyl-CoA + 10 CoA + 9 FAD + 10 H2O + 10 NAD+ => 11 acetyl-CoA + 9 FADH2 + 10 H+ + 10 NADH | mitochondria | 4.2.1.17, 1.1.1.35, 1.1.1.211, 1.3.8.7, 1.3.8.8, 1.3.8.9, 2.3.1.16 | ACAA1 or HSD17B10 or ACADVL or HADHA or ACADL or ACADM or ECHS1 or HADHB or HADH or ACAA2 or ACAD9 | -
MAR03421 | (7Z,10Z,13Z,16Z)-docosatetraenoyl-CoA + 10 CoA + 6 FAD + 10 H2O + 10 NAD+ => 11 acetyl-CoA + 6 FADH2 + 10 H+ + 10 NADH | mitochondria | 4.2.1.17, 1.1.1.35, 1.1.1.211, 1.3.8.7, 1.3.8.8, 1.3.8.9, 2.3.1.16 | ACAA1 or HSD17B10 or ACADVL or HADHA or ACADL or ACADM or ECHS1 or HADHB or HADH or ACAA2 or ACAD9 | -
MAR03423 | (11Z,14Z)-eicosadienoyl-CoA + 9 CoA + 7 FAD + 9 H2O + 9 NAD+ => 10 acetyl-CoA + 7 FADH2 + 9 H+ + 9 NADH | mitochondria | 4.2.1.17, 1.1.1.35, 1.1.1.211, 1.3.8.7, 1.3.8.8, 1.3.8.9, 2.3.1.16 | ACAA1 or HSD17B10 or ACADVL or HADHA or ACADL or ACADM or ECHS1 or HADHB or HADH or ACAA2 or ACAD9 | -
MAR03424 | (13Z,16Z)-docosadienoyl-CoA + 10 CoA + 8 FAD + 10 H2O + 10 NAD+ => 11 acetyl-CoA + 8 FADH2 + 10 H+ + 10 NADH | mitochondria | 4.2.1.17, 1.1.1.35, 1.1.1.211, 1.3.8.7, 1.3.8.8, 1.3.8.9, 2.3.1.16 | ACAA1 or HSD17B10 or ACADVL or HADHA or ACADL or ACADM or ECHS1 or HADHB or HADH or ACAA2 or ACAD9 | -
MAR03425 | 10,13,16-docosatrienoyl-CoA + 10 CoA + 7 FAD + 10 H2O + 10 NAD+ => 11 acetyl-CoA + 7 FADH2 + 10 H+ + 10 NADH | mitochondria | 4.2.1.17, 1.1.1.35, 1.1.1.211, 1.3.8.7, 1.3.8.8, 1.3.8.9, 2.3.1.16 | ACAA1 or HSD17B10 or ACADVL or HADHA or ACADL or ACADM or ECHS1 or HADHB or HADH or ACAA2 or ACAD9 | -
MAR09719 | (6Z,9Z,12Z,15Z)-octadecatetraenoyl-CoA + 8 CoA + 4 FAD + 8 H2O + 8 NAD+ => 9 acetyl-CoA + 4 FADH2 + 8 H+ + 8 NADH | mitochondria | 4.2.1.17, 1.1.1.35, 1.1.1.211, 1.3.8.7, 1.3.8.8, 1.3.8.9, 2.3.1.16 | ACAA1 or HSD17B10 or ACADVL or HADHA or ACADL or ACADM or ECHS1 or HADHB or HADH or ACAA2 or ACAD9 | -
MAR03427 | (8Z,11Z,14Z,17Z)-eicosatetraenoyl-CoA + 9 CoA + 5 FAD + 9 H2O + 9 NAD+ => 10 acetyl-CoA + 5 FADH2 + 9 H+ + 9 NADH | mitochondria | 4.2.1.17, 1.1.1.35, 1.1.1.211, 1.3.8.7, 1.3.8.8, 1.3.8.9, 2.3.1.16 | ACAA1 or HSD17B10 or ACADVL or HADHA or ACADL or ACADM or ECHS1 or HADHB or HADH or ACAA2 or ACAD9 | -
MAR03428 | (5Z,8Z,11Z,14Z,17Z)-eicosapentaenoyl-CoA + 9 CoA + 4 FAD + 9 H2O + 9 NAD+ => 10 acetyl-CoA + 4 FADH2 + 9 H+ + 9 NADH | mitochondria | 4.2.1.17, 1.1.1.35, 1.1.1.211, 1.3.8.7, 1.3.8.8, 1.3.8.9, 2.3.1.16 | ACAA1 or HSD17B10 or ACADVL or HADHA or ACADL or ACADM or ECHS1 or HADHB or HADH or ACAA2 or ACAD9 | -
MAR03429 | (7Z,10Z,13Z,16Z,19Z)-docosapentaenoyl-CoA + 10 CoA + 5 FAD + 10 H2O + 10 NAD+ => 11 acetyl-CoA + 5 FADH2 + 10 H+ + 10 NADH | mitochondria | 4.2.1.17, 1.1.1.35, 1.1.1.211, 1.3.8.7, 1.3.8.8, 1.3.8.9, 2.3.1.16 | ACAA1 or HSD17B10 or ACADVL or HADHA or ACADL or ACADM or ECHS1 or HADHB or HADH or ACAA2 or ACAD9 | -
MAR03430 | (4Z,7Z,10Z,13Z,16Z,19Z)-docosahexaenoyl-CoA + 10 CoA + 4 FAD + 10 H2O + 10 NAD+ => 11 acetyl-CoA + 4 FADH2 + 10 H+ + 10 NADH | mitochondria | 4.2.1.17, 1.1.1.35, 1.1.1.211, 1.3.8.7, 1.3.8.8, 1.3.8.9, 2.3.1.16 | ACAA1 or HSD17B10 or ACADVL or HADHA or ACADL or ACADM or ECHS1 or HADHB or HADH or ACAA2 or ACAD9 | -
MAR03431 | (11Z,14Z,17Z)-eicosatrienoyl-CoA + 9 CoA + 6 FAD + 9 H2O + 9 NAD+ => 10 acetyl-CoA + 6 FADH2 + 9 H+ + 9 NADH | mitochondria | 4.2.1.17, 1.1.1.35, 1.1.1.211, 1.3.8.7, 1.3.8.8, 1.3.8.9, 2.3.1.16 | ACAA1 or HSD17B10 or ACADVL or HADHA or ACADL or ACADM or ECHS1 or HADHB or HADH or ACAA2 or ACAD9 | -
MAR03432 | 13,16,19-docosatrienoyl-CoA + 10 CoA + 7 FAD + 10 H2O + 10 NAD+ => 11 acetyl-CoA + 7 FADH2 + 10 H+ + 10 NADH | mitochondria | 4.2.1.17, 1.1.1.35, 1.1.1.211, 1.3.8.7, 1.3.8.8, 1.3.8.9, 2.3.1.16 | ACAA1 or HSD17B10 or ACADVL or HADHA or ACADL or ACADM or ECHS1 or HADHB or HADH or ACAA2 or ACAD9 | -
MAR03433 | 10,13,16,19-docosatetraenoyl-CoA + 10 CoA + 6 FAD + 10 H2O + 10 NAD+ => 11 acetyl-CoA + 6 FADH2 + 10 H+ + 10 NADH | mitochondria | 4.2.1.17, 1.1.1.35, 1.1.1.211, 1.3.8.7, 1.3.8.8, 1.3.8.9, 2.3.1.16 | ACAA1 or HSD17B10 or ACADVL or HADHA or ACADL or ACADM or ECHS1 or HADHB or HADH or ACAA2 or ACAD9 | -

Genes: ACADVL, ACADL, ACADM, ACAD9, HADHA, HSD17B10, HADH, HADHB, ACAA2, ACOX3, ACOX1, ECHS1, ACADSB, ACAA1